Glycerophospholipid Metabolism in an organism or community that the file does not name (part 2 of 2)
Subsystem of target_model_Cluster23_nrps_t1pks_lantipeptide (kaist-sbml/gem), a genome-scale metabolic model of an organism or community that the file does not name. It holds 194 reactions and 18 genes.

- 1,2-diisotetradecanoyl-sn-glycerol 3-phosphate + H2O → Phosphate + 1,2-Diacyl-sn-glycerol (diisotetradecanoyl, iso-C14:0) in the cytoplasm. Phosphatidate phosphatase (iso-C14:0), no gene assigned.
- 1,2-Diacyl-sn-glycerol (diisotetradecanoyl, iso-C14:0) + Isomyristoyl-ACP (iso-C14:0ACP) → Triacylglycerol (triisotetradecanoyl, iso-C14:0) + acyl carrier protein in the cytoplasm. Triacylglycerol synthase (iso-C14:0), no gene assigned.
- H2O + Isotetradecanoyl-phosphate (iso-C14:0) → 2 H+ + Isotetradecanoate (iso-C14:0) + Phosphate in the cytoplasm. acylphosphatase (iso-C14:0), encoded by XNR_RS06110.
- Isopentadecanoyl-ACP (iso-C15:0ACP) + H+ + Phosphate → Isopentadecanoyl-phosphate (iso-C15:0) + acyl carrier protein in the cytoplasm. acyl-(acyl carrier protein):phosphate acyltransferase (iso-C15:0), no gene assigned.
- Isopentadecanoyl-phosphate (iso-C15:0) + Glycerol 3-phosphate → 1-isopentadecanoyl-sn-glycerol 3-phosphate + H+ + Phosphate in the cytoplasm. acyl-phosphate:glycerol-3-phosphate acyltransferase (iso-C15:0), no gene assigned.
- Isopentadecanoyl-ACP (iso-C15:0ACP) + 1-isopentadecanoyl-sn-glycerol 3-phosphate → 1,2-diisopentadecanoyl-sn-glycerol 3-phosphate + acyl carrier protein in the cytoplasm. 1-pentadecanoyl-sn-glycerol 3-phosphate O-acyltransferase (iso-C15:0), encoded by SCO0920 or XNR_RS00425 or XNR_RS23565 or XNR_RS26180 or XNR_RS27655 or XNR_RS23565 or XNR_RS26180 or XNR_RS27655.
- CTP + 1,2-diisopentadecanoyl-sn-glycerol 3-phosphate + H+ → CDP-1,2-diisopentadecanoylglycerol + Diphosphate in the cytoplasm. CDP-diacylglycerol synthetase (iso-C15:0), encoded by XNR_RS05940.
- Phosphatidylglycerol (diisopentadecanoyl, iso-C15:0) + CDP-1,2-diisopentadecanoylglycerol → H+ + CMP + cardiolipin (isotetrapentadecanoyl, iso-C15:0) in the cytoplasm. cardiolipin synthase II (iso-C15:0), encoded by XNR_RS27050.
- Glycerol 3-phosphate + CDP-1,2-diisopentadecanoylglycerol → CMP + H+ + Phosphatidylglycerophosphate (diisopentadecanoyl, iso-C15:0) in the cytoplasm. Phosphatidylglycerol synthase (iso-C15:0), encoded by XNR_RS05505.
- myo-Inositol + CDP-1,2-diisopentadecanoylglycerol → phosphatidylinositol (diisopentadecanoyl, iso-C15:0) + H+ + CMP in the cytoplasm. Phosphatidylinositol synthase (iso-C15:0), encoded by XNR_RS26400.
- CDP-1,2-diisopentadecanoylglycerol + L-Serine → CMP + H+ + phosphatidylserine (diisopentadecanoyl, iso-C15:0) in the cytoplasm. Phosphatidylserine syntase (iso-C15:0), encoded by XNR_RS17560 or XNR_RS02275.
- H+ + phosphatidylserine (diisopentadecanoyl, iso-C15:0) → phosphatidylethanolamine (diisopentadecanoyl, iso-C15:0) + CO2 in the cytoplasm. Phosphatidylserine decarboxylase (iso-C15:0), encoded by XNR_RS02270.
- 1,2-diisopentadecanoyl-sn-glycerol 3-phosphate + H2O → Phosphate + 1,2-Diacyl-sn-glycerol (diisopentadecanoyl, iso-C15:0) in the cytoplasm. Phosphatidate phosphatase (iso-C15:0), no gene assigned.
- 1,2-Diacyl-sn-glycerol (diisopentadecanoyl, iso-C15:0) + Isopentadecanoyl-ACP (iso-C15:0ACP) → Triacylglycerol (triisopentadecanoyl, iso-C15:0) + acyl carrier protein in the cytoplasm. Triacylglycerol synthase (iso-C15:0), no gene assigned.
- H2O + Isopentadecanoyl-phosphate (iso-C15:0) → 2 H+ + Phosphate + Isopentadecanoate (iso-C15:0) in the cytoplasm. acylphosphatase (iso-C15:0), encoded by XNR_RS06110.
- H+ + Isopalmitoyl-ACP (iso-C16:0ACP) + Phosphate → acyl carrier protein + Isohexadecanoyl-phosphate (n-C16:0) in the cytoplasm. acyl-(acyl carrier protein):phosphate acyltransferase (iso-C16:0), no gene assigned.
- Isohexadecanoyl-phosphate (n-C16:0) + Glycerol 3-phosphate → H+ + 1-isohexadecanoyl-sn-glycerol 3-phosphate + Phosphate in the cytoplasm. acyl-phosphate:glycerol-3-phosphate acyltransferase (iso-C16:0), no gene assigned.
- Isopalmitoyl-ACP (iso-C16:0ACP) + 1-isohexadecanoyl-sn-glycerol 3-phosphate → 1,2-diisohexadecanoyl-sn-glycerol 3-phosphate + acyl carrier protein in the cytoplasm. 1-hexadecanoyl-sn-glycerol 3-phosphate O-acyltransferase (iso-C16:0), encoded by SCO0920 or XNR_RS00425 or XNR_RS23565 or XNR_RS26180 or XNR_RS27655 or XNR_RS23565 or XNR_RS26180 or XNR_RS27655.
- H+ + CTP + 1,2-diisohexadecanoyl-sn-glycerol 3-phosphate → Diphosphate + CDP-1,2-diisohexadecanoylglycerol in the cytoplasm. CDP-diacylglycerol synthetase (iso-C16:0), encoded by XNR_RS05940.
- CDP-1,2-diisohexadecanoylglycerol + Phosphatidylglycerol (diisohexadecanoyl, iso-C16:0) → H+ + cardiolipin (isotetrahexadecanoyl, iso-C16:0) + CMP in the cytoplasm. cardiolipin synthase II (iso-C16:0), encoded by XNR_RS27050.
- CDP-1,2-diisohexadecanoylglycerol + Glycerol 3-phosphate → CMP + Phosphatidylglycerophosphate (diisohexadecanoyl, iso-C16:0) + H+ in the cytoplasm. Phosphatidylglycerol synthase (iso-C16:0), encoded by XNR_RS05505.
- CDP-1,2-diisohexadecanoylglycerol + myo-Inositol → H+ + CMP + phosphatidylinositol (diisohexadecanoyl, iso-C16:0) in the cytoplasm. Phosphatidylinositol synthase (iso-C16:0), encoded by XNR_RS26400.
- CDP-1,2-diisohexadecanoylglycerol + L-Serine → H+ + CMP + phosphatidylserine (diisohexadecanoyl, iso-C16:0) in the cytoplasm. Phosphatidylserine syntase (iso-C16:0), encoded by XNR_RS17560 or XNR_RS02275.
- H+ + phosphatidylserine (diisohexadecanoyl, iso-C16:0) → phosphatidylethanolamine (diisohexadecanoyl, iso-C16:0) + CO2 in the cytoplasm. Phosphatidylserine decarboxylase (iso-C16:0), encoded by XNR_RS02270.
- H2O + 1,2-diisohexadecanoyl-sn-glycerol 3-phosphate → 1,2-Diacyl-sn-glycerol (diisohexadecanoyl, iso-C16:0) + Phosphate in the cytoplasm. Phosphatidate phosphatase (iso-C16:0), no gene assigned.
- Isopalmitoyl-ACP (iso-C16:0ACP) + 1,2-Diacyl-sn-glycerol (diisohexadecanoyl, iso-C16:0) → Triacylglycerol (triisohexadecanoyl, iso-C16:0) + acyl carrier protein in the cytoplasm. Triacylglycerol synthase (iso-C16:0), no gene assigned.
- Isohexadecanoyl-phosphate (n-C16:0) + H2O → Isohexadecanoate (n-C16:0) + 2 H+ + Phosphate in the cytoplasm. acylphosphatase (iso-C16:0), encoded by XNR_RS06110.
- H+ + Phosphate + Isoheptadecanoyl-ACP (iso-C17:0ACP) → Isoheptadecanoyl-phosphate (iso-C17:0) + acyl carrier protein in the cytoplasm. acyl-(acyl carrier protein):phosphate acyltransferase (iso-C17:0), no gene assigned.
- Isoheptadecanoyl-phosphate (iso-C17:0) + Glycerol 3-phosphate → 1-isoheptadecanoyl-sn-glycerol 3-phosphate + H+ + Phosphate in the cytoplasm. acyl-phosphate:glycerol-3-phosphate acyltransferase (iso-C17:0), no gene assigned.
- Isoheptadecanoyl-ACP (iso-C17:0ACP) + 1-isoheptadecanoyl-sn-glycerol 3-phosphate → 1,2-diisoheptadecanoyl-sn-glycerol 3-phosphate + acyl carrier protein in the cytoplasm. 1-heptadecanoyl-sn-glycerol 3-phosphate O-acyltransferase (iso-C17:0), encoded by SCO0920 or XNR_RS00425 or XNR_RS23565 or XNR_RS26180 or XNR_RS27655 or XNR_RS23565 or XNR_RS26180 or XNR_RS27655.
- 1,2-diisoheptadecanoyl-sn-glycerol 3-phosphate + H+ + CTP → Diphosphate + CDP-1,2-diisoheptadecanoylglycerol in the cytoplasm. CDP-diacylglycerol synthetase (iso-C17:0), encoded by XNR_RS05940.
- CDP-1,2-diisoheptadecanoylglycerol + Phosphatidylglycerol (diisoheptadecanoyl, iso-C17:0) → H+ + CMP + cardiolipin (isotetraheptadecanoyl, iso-C17:0) in the cytoplasm. cardiolipin synthase II (iso-C17:0), encoded by XNR_RS27050.
- Glycerol 3-phosphate + CDP-1,2-diisoheptadecanoylglycerol → H+ + Phosphatidylglycerophosphate (diisoheptadecanoyl, iso-C17:0) + CMP in the cytoplasm. Phosphatidylglycerol synthase (iso-C17:0), encoded by XNR_RS05505.
- myo-Inositol + CDP-1,2-diisoheptadecanoylglycerol → H+ + CMP + phosphatidylinositol (diisoheptadecanoyl, iso-C17:0) in the cytoplasm. Phosphatidylinositol synthase (iso-C17:0), encoded by XNR_RS26400.
- L-Serine + CDP-1,2-diisoheptadecanoylglycerol → H+ + phosphatidylserine (diisoheptadecanoyl, iso-C17:0) + CMP in the cytoplasm. Phosphatidylserine syntase (iso-C17:0), encoded by XNR_RS17560 or XNR_RS02275.
- H+ + phosphatidylserine (diisoheptadecanoyl, iso-C17:0) → phosphatidylethanolamine (diisoheptadecanoyl, iso-C17:0) + CO2 in the cytoplasm. Phosphatidylserine decarboxylase (iso-C17:0), encoded by XNR_RS02270.
- 1,2-diisoheptadecanoyl-sn-glycerol 3-phosphate + H2O → 1,2-Diacyl-sn-glycerol (diisoheptadecanoyl, iso-C17:0) + Phosphate in the cytoplasm. Phosphatidate phosphatase (iso-C17:0), no gene assigned.
- Isoheptadecanoyl-ACP (iso-C17:0ACP) + 1,2-Diacyl-sn-glycerol (diisoheptadecanoyl, iso-C17:0) → Triacylglycerol (triisoheptadecanoyl, iso-C17:0) + acyl carrier protein in the cytoplasm. Triacylglycerol synthase (iso-C17:0), no gene assigned.
- H2O + Isoheptadecanoyl-phosphate (iso-C17:0) → 2 H+ + Isoheptadecanoate (iso-C17:0) + Phosphate in the cytoplasm. acylphosphatase (iso-C17:0), encoded by XNR_RS06110.
- 1-dodecanoyl-sn-glycerol 3-phosphate + Dodecanoyl-ACP (n-C12:0ACP) → 1,2-didodecanoyl-sn-glycerol 3-phosphate + acyl carrier protein in the cytoplasm. 1-tetradecanoyl-sn-glycerol 3-phosphate O-acyltransferase (n-C12:0) (EC 2.3.1.51), encoded by SCO0920 or XNR_RS00425 or XNR_RS23565 or XNR_RS26180 or XNR_RS27655 or XNR_RS23565 or XNR_RS26180 or XNR_RS27655.
- H+ + CTP + 1,2-didodecanoyl-sn-glycerol 3-phosphate → Diphosphate + CDP-1,2-didodecanoylglycerol in the cytoplasm. CDP-diacylglycerol synthetase (n-C12:0) (EC 2.7.7.41), encoded by XNR_RS05940.
- CDP-1,2-didodecanoylglycerol + Phosphatidylglycerol (didodecanoyl, n-C12:0) → CMP + H+ + cardiolipin (tetradodecanoyl, n-C12:0) in the cytoplasm. cardiolipin synthase II (n-C12:0), encoded by XNR_RS27050.
- Glycerol 3-phosphate + CDP-1,2-didodecanoylglycerol → CMP + H+ + Phosphatidylglycerophosphate (didodecanoyl, n-C12:0) in the cytoplasm. Phosphatidylglycerol synthase (n-C12:0) (EC 2.7.8.5), encoded by XNR_RS05505.
- CDP-1,2-didodecanoylglycerol + myo-Inositol → phosphatidylinositol (didodecanoyl, n-C12:0) + H+ + CMP in the cytoplasm. Phosphatidylinositol synthase (n-C12:0), encoded by XNR_RS26400.
- CDP-1,2-didodecanoylglycerol + L-Serine → CMP + H+ + phosphatidylserine (didodecanoyl, n-C12:0) in the cytoplasm. Phosphatidylserine syntase (n-C12:0) (EC 2.7.8.8), encoded by XNR_RS17560 or XNR_RS02275.
- phosphatidylserine (didodecanoyl, n-C12:0) + H+ → phosphatidylethanolamine (didodecanoyl, n-C12:0) + CO2 in the cytoplasm. Phosphatidylserine decarboxylase (n-C12:0) (EC 4.1.1.65), encoded by XNR_RS02270.
- cis-tetradec-7-enoyl-[acyl-carrier protein] (n-C14:1) + 1-tetradec-7-enoyl-sn-glycerol 3-phosphate → acyl carrier protein + 1,2-ditetradec-7-enoyl-sn-glycerol 3-phosphate in the cytoplasm. 1-tetradec-7-enoyl-sn-glycerol 3-phosphate O-acyltransferase (n-C14:1) (EC 2.3.1.51), encoded by SCO0920 or XNR_RS00425 or XNR_RS23565 or XNR_RS26180 or XNR_RS27655 or XNR_RS23565 or XNR_RS26180 or XNR_RS27655.
- H+ + 1,2-ditetradec-7-enoyl-sn-glycerol 3-phosphate + CTP → CDP-1,2-ditetradec-7-enoylglycerol + Diphosphate in the cytoplasm. CDP-diacylglycerol synthetase (n-C14:1) (EC 2.7.7.41), encoded by XNR_RS05940.
- Phosphatidylglycerol (ditetradec-7-enoyl, n-C14:1) + CDP-1,2-ditetradec-7-enoylglycerol → cardiolipin (tetratetradec-7-enoyl, n-C14:1) + H+ + CMP in the cytoplasm. cardiolipin synthase II (n-C14:1), encoded by XNR_RS27050.
- CDP-1,2-ditetradec-7-enoylglycerol + Glycerol 3-phosphate → H+ + CMP + Phosphatidylglycerophosphate (ditetradec-7-enoyl, n-C14:1) in the cytoplasm. Phosphatidylglycerol synthase (n-C14:1), encoded by XNR_RS05505.
- CDP-1,2-ditetradec-7-enoylglycerol + myo-Inositol → phosphatidylinositol (ditetradec-7-enoyl, n-C14:1) + H+ + CMP in the cytoplasm. Phosphatidylinositol synthase (n-C14:1), encoded by XNR_RS26400.
- CDP-1,2-ditetradec-7-enoylglycerol + L-Serine → H+ + CMP + phosphatidylserine (ditetradec-7-enoyl, n-C14:1) in the cytoplasm. Phosphatidylserine syntase (n-C14:1), encoded by XNR_RS17560 or XNR_RS02275.
- phosphatidylserine (ditetradec-7-enoyl, n-C14:1) + H+ → phosphatidylethanolamine (ditetradec-7-enoyl, n-C14:1) + CO2 in the cytoplasm. Phosphatidylserine decarboxylase (n-C14:1), encoded by XNR_RS02270.
- Heptadecanoyl-ACP (n-C17:0ACP) + 1-heptadecanoyl-sn-glycerol 3-phosphate → acyl carrier protein + 1,2-diheptadecanoyl-sn-glycerol 3-phosphate in the cytoplasm. 1-heptadecanoyl-sn-glycerol 3-phosphate O-acyltransferase (n-C17:0), encoded by SCO0920 or XNR_RS00425 or XNR_RS23565 or XNR_RS26180 or XNR_RS27655 or XNR_RS23565 or XNR_RS26180 or XNR_RS27655.
- CTP + H+ + 1,2-diheptadecanoyl-sn-glycerol 3-phosphate → CDP-1,2-diheptadecanoylglycerol + Diphosphate in the cytoplasm. CDP-diacylglycerol synthetase (n-C17:0), encoded by XNR_RS05940.
- Phosphatidylglycerol (diheptadecanoyl, n-C17:0) + CDP-1,2-diheptadecanoylglycerol → H+ + cardiolipin (tetraheptadecanoyl, n-C17:0) + CMP in the cytoplasm. cardiolipin synthase II (n-C17:0), encoded by XNR_RS27050.
- CDP-1,2-diheptadecanoylglycerol + Glycerol 3-phosphate → Phosphatidylglycerophosphate (diheptadecanoyl, n-C17:0) + H+ + CMP in the cytoplasm. Phosphatidylglycerol synthase (n-C17:0), encoded by XNR_RS05505.
- myo-Inositol + CDP-1,2-diheptadecanoylglycerol → H+ + CMP + phosphatidylinositol (diheptadecanoyl, n-C17:0) in the cytoplasm. Phosphatidylinositol synthase (n-C17:0), encoded by XNR_RS26400.
- CDP-1,2-diheptadecanoylglycerol + L-Serine → H+ + phosphatidylserine (diheptadecanoyl, n-C17:0) + CMP in the cytoplasm. Phosphatidylserine syntase (n-C17:0), encoded by XNR_RS17560 or XNR_RS02275.
- phosphatidylserine (diheptadecanoyl, n-C17:0) + H+ → phosphatidylethanolamine (diheptadecanoyl, n-C17:0) + CO2 in the cytoplasm. Phosphatidylserine decarboxylase (n-C17:0), encoded by XNR_RS02270.
- 1-octadecanoyl-sn-glycerol 3-phosphate + Octadecanoyl-ACP (n-C18:0ACP) → 1,2-dioctadecanoyl-sn-glycerol 3-phosphate + acyl carrier protein in the cytoplasm. 1-octadecanoyl-sn-glycerol 3-phosphate O-acyltransferase (n-C18:0) (EC 2.3.1.51), encoded by SCO0920 or XNR_RS00425 or XNR_RS23565 or XNR_RS26180 or XNR_RS27655 or XNR_RS23565 or XNR_RS26180 or XNR_RS27655.
- CTP + H+ + 1,2-dioctadecanoyl-sn-glycerol 3-phosphate → Diphosphate + CDP-1,2-dioctadecanoylglycerol in the cytoplasm. CDP-diacylglycerol synthetase (n-C18:0) (EC 2.7.7.41), encoded by XNR_RS05940.
- CDP-1,2-dioctadecanoylglycerol + Phosphatidylglycerol (dioctadecanoyl, n-C18:0) → cardiolipin (tetraoctadecanoyl, n-C18:0) + H+ + CMP in the cytoplasm. cardiolipin synthase II (n-C18:0), encoded by XNR_RS27050.
- Glycerol 3-phosphate + CDP-1,2-dioctadecanoylglycerol → Phosphatidylglycerophosphate (dioctadecanoyl, n-C18:0) + H+ + CMP in the cytoplasm. Phosphatidylglycerol synthase (n-C18:0) (EC 2.7.8.5), encoded by XNR_RS05505.
- CDP-1,2-dioctadecanoylglycerol + myo-Inositol → H+ + CMP + phosphatidylinositol (dioctadecanoyl, n-C18:0) in the cytoplasm. Phosphatidylinositol synthase (n-C18:0), encoded by XNR_RS26400.
- CDP-1,2-dioctadecanoylglycerol + L-Serine → H+ + phosphatidylserine (dioctadecanoyl, n-C18:0) + CMP in the cytoplasm. Phosphatidylserine syntase (n-C18:0) (EC 2.7.8.8), encoded by XNR_RS17560 or XNR_RS02275.
- H+ + phosphatidylserine (dioctadecanoyl, n-C18:0) → phosphatidylethanolamine (dioctadecanoyl, n-C18:0) + CO2 in the cytoplasm. Phosphatidylserine decarboxylase (n-C18:0) (EC 4.1.1.65), encoded by XNR_RS02270.
- cis-octadec-11-enoyl-[acyl-carrier protein] (n-C18:1) + 1-octadec-11-enoyl-sn-glycerol 3-phosphate → acyl carrier protein + 1,2-dioctadec-11-enoyl-sn-glycerol 3-phosphate in the cytoplasm. 1-octadec-7-enoyl-sn-glycerol 3-phosphate O-acyltransferase (n-C18:1) (EC 2.3.1.51), encoded by SCO0920 or XNR_RS00425 or XNR_RS23565 or XNR_RS26180 or XNR_RS27655 or XNR_RS23565 or XNR_RS26180 or XNR_RS27655.
- H+ + CTP + 1,2-dioctadec-11-enoyl-sn-glycerol 3-phosphate → Diphosphate + CDP-1,2-dioctadec-11-enoylglycerol in the cytoplasm. CDP-diacylglycerol synthetase (n-C18:1) (EC 2.7.7.41), encoded by XNR_RS05940.
- Phosphatidylglycerol (dioctadec-11-enoyl, n-C18:1) + CDP-1,2-dioctadec-11-enoylglycerol → H+ + CMP + cardiolipin (tetraoctadec-11-enoyl, n-C18:1) in the cytoplasm. cardiolipin synthase II (n-C18:1), encoded by XNR_RS27050.
- CDP-1,2-dioctadec-11-enoylglycerol + Glycerol 3-phosphate → Phosphatidylglycerophosphate (dioctadec-11-enoyl, n-C18:1) + H+ + CMP in the cytoplasm. Phosphatidylglycerol synthase (n-C18:1) (EC 2.7.8.5), encoded by XNR_RS05505.
- myo-Inositol + CDP-1,2-dioctadec-11-enoylglycerol → H+ + phosphatidylinositol (dioctadec-11-enoyl, n-C18:1) + CMP in the cytoplasm. Phosphatidylinositol synthase (n-C18:1), encoded by XNR_RS26400.
- CDP-1,2-dioctadec-11-enoylglycerol + L-Serine → phosphatidylserine (dioctadec-11-enoyl, n-C18:1) + H+ + CMP in the cytoplasm. Phosphatidylserine syntase (n-C18:1) (EC 2.7.8.8), encoded by XNR_RS17560 or XNR_RS02275.
- H+ + phosphatidylserine (dioctadec-11-enoyl, n-C18:1) → phosphatidylethanolamine (dioctadec-11-enoyl, n-C18:1) + CO2 in the cytoplasm. Phosphatidylserine decarboxylase (n-C18:1) (EC 4.1.1.65), encoded by XNR_RS02270.
- Isooctadecanoyl-ACP (iso-C18:0ACP) + 1-isooctadecanoyl-sn-glycerol 3-phosphate → 1,2-diisooctadecanoyl-sn-glycerol 3-phosphate + acyl carrier protein in the cytoplasm. 1-octadecanoyl-sn-glycerol 3-phosphate O-acyltransferase (iso-C18:0), encoded by SCO0920 or XNR_RS00425 or XNR_RS23565 or XNR_RS26180 or XNR_RS27655 or XNR_RS23565 or XNR_RS26180 or XNR_RS27655.
- CTP + H+ + 1,2-diisooctadecanoyl-sn-glycerol 3-phosphate → CDP-1,2-diisooctadecanoylglycerol + Diphosphate in the cytoplasm. CDP-diacylglycerol synthetase (iso-C18:0), encoded by XNR_RS05940.
- CDP-1,2-diisooctadecanoylglycerol + Phosphatidylglycerol (diisooctadecanoyl, iso-C18:0) → CMP + H+ + cardiolipin (isotetraoctadecanoyl, iso-C18:0) in the cytoplasm. cardiolipin synthase II (iso-C18:0), encoded by XNR_RS27050.
- CDP-1,2-diisooctadecanoylglycerol + Glycerol 3-phosphate → H+ + CMP + Phosphatidylglycerophosphate (diisooctadecanoyl, iso-C18:0) in the cytoplasm. Phosphatidylglycerol synthase (iso-C18:0), encoded by XNR_RS05505.
- myo-Inositol + CDP-1,2-diisooctadecanoylglycerol → phosphatidylinositol (diisooctadecanoyl, iso-C18:0) + H+ + CMP in the cytoplasm. Phosphatidylinositol synthase (iso-C18:0), encoded by XNR_RS26400.
- L-Serine + CDP-1,2-diisooctadecanoylglycerol → CMP + H+ + phosphatidylserine (diisooctadecanoyl, iso-C18:0) in the cytoplasm. Phosphatidylserine syntase (iso-C18:0), encoded by XNR_RS17560 or XNR_RS02275.
- phosphatidylserine (diisooctadecanoyl, iso-C18:0) + H+ → CO2 + phosphatidylethanolamine (diisooctadecanoyl, iso-C18:0) in the cytoplasm. Phosphatidylserine decarboxylase (iso-C18:0), encoded by XNR_RS02270.
- Dodecanoly-phosphate (n-C12:0) + H2O → 2 H+ + Phosphate + Dodecanoate (n-C12:0) in the cytoplasm. acylphosphatase (C12:0), encoded by XNR_RS06110.
- H2O + Tetradecanoyl-phosphate (n-C14:1) → 2 H+ + tetradecenoate (n-C14:1) + Phosphate in the cytoplasm. acylphosphatase (C14:1), encoded by XNR_RS06110.
- heptadecanoyl-phosphate (n-C17:0) + H2O → 2 H+ + Phosphate + heptadecanoate (n-C17:0) in the cytoplasm. acylphosphatase (C17:0), encoded by XNR_RS06110.
- Octadecanoyl-phosphate (n-C18:0) + H2O → octadecanoate (n-C18:0) + 2 H+ + Phosphate in the cytoplasm. acylphosphatase (C18:0), encoded by XNR_RS06110.
- Octadecanoyl-phosphate (n-C18:1) + H2O → octadecenoate (n-C18:1) + 2 H+ + Phosphate in the cytoplasm. acylphosphatase (C18:1), encoded by XNR_RS06110.
- Isooctadecanoyl-phosphate (n-C18:0) + H2O → 2 H+ + Isooctadecanoate (n-C18:0) + Phosphate in the cytoplasm. acylphosphatase (iso-C18:0), encoded by XNR_RS06110.
- sn-Glycero-3-phosphocholine + H2O → H+ + Choline + Glycerol 3-phosphate in the cytoplasm. Glycerophosphodiester phosphodiesterase (Glycerophosphocholine) (EC 3.1.4.2, 3.1.4.46), encoded by XNR_RS00445 or XNR_RS14425.
- H2O + sn-Glycero-3-phosphocholine → Glycerol 3-phosphate + H+ + Choline in the extracellular. Glycerophosphodiester phosphodiesterase (Glycerophosphocholine), encoded by XNR_RS26185 or XNR_RS24285.
- H2O + sn-Glycero-3-phosphoethanolamine → Ethanolamine + H+ + Glycerol 3-phosphate in the cytoplasm. Glycerophosphodiester phosphodiesterase (Glycerophosphoethanolamine) (EC 3.1.4.2, 3.1.4.46), encoded by XNR_RS00445 or XNR_RS14425.
- H2O + sn-Glycero-3-phosphoethanolamine → Glycerol 3-phosphate + H+ + Ethanolamine in the extracellular. Glycerophosphodiester phosphodiesterase (Glycerophosphoethanolamine), encoded by XNR_RS26185 or XNR_RS24285.
- Glycerophosphoserine + H2O → L-Serine + H+ + Glycerol 3-phosphate in the cytoplasm. Glycerophosphodiester phosphodiesterase (Glycerophosphoserine) (EC 3.1.4.46), encoded by XNR_RS00445 or XNR_RS14425.
- H2O + Glycerophosphoserine → H+ + L-Serine + Glycerol 3-phosphate in the extracellular. Glycerophosphodiester phosphodiesterase (Glycerophosphoserine), encoded by XNR_RS26185 or XNR_RS24285.
- Glycerophosphoglycerol + H2O → Glycerol + Glycerol 3-phosphate + H+ in the cytoplasm. Glycerophosphodiester phosphodiesterase (Glycerophosphoglycerol) (EC 3.1.4.46), encoded by XNR_RS00445 or XNR_RS14425.
- Glycerophosphoglycerol + H2O → Glycerol + Glycerol 3-phosphate + H+ in the extracellular. Glycerophosphodiester phosphodiesterase (Glycerophosphoglycerol), encoded by XNR_RS26185 or XNR_RS24285.
- H2O + sn-Glycero-3-phospho-1-inositol → H+ + myo-Inositol + Glycerol 3-phosphate in the cytoplasm. Glycerophosphodiester phosphodiesterase (Glycerophosphoinositol) (EC 3.1.4.44), encoded by XNR_RS00445 or XNR_RS14425.
- sn-Glycero-3-phospho-1-inositol + H2O → H+ + myo-Inositol + Glycerol 3-phosphate in the extracellular. Glycerophosphodiester phosphodiesterase (Glycerophosphoinositol), encoded by XNR_RS26185 or XNR_RS24285.